SRR9206155.asm1 (Gibbons-Lab/2021_microbiome_course_data): Inorganic Ion Transport and Metabolism
Organism: an organism or community that the file does not name
54 reactions and 52 genes.
The model file names no subsystems; reactions are grouped by the subsystem or pathway that their identifiers have in BiGG, VMH, KEGG or MetaCyc, so a group may be only a fragment of its pathway.

1. Calcium / sodium antiporter (1:1)
   Calcium [cytosol] + Sodium [periplasm] <-> Calcium [periplasm] + Sodium [cytosol]
   Genes: k141_82_58

2. Copper (Cu+2) ABC transporter (periplasm), EC 3.6.3.4
   ATP [cytosol] + Copper [cytosol] + H2O [cytosol] -> ADP [cytosol] + Copper [periplasm] + H+ [cytosol] + Phosphate [cytosol]
   Genes: k141_1_139 or k141_96_3

3. 23dhbsz3  Fe III import
   2-3-dihydroxybenzoylserine trimer-Fe-III [extracellular space] + H+ [periplasm] -> 2-3-dihydroxybenzoylserine trimer-Fe-III [periplasm] + H+ [cytosol]
   Genes: k141_20_11

4. 23dhbsz3 Fe III transport via ABC system periplasm
   ATP [cytosol] + 2-3-dihydroxybenzoylserine trimer-Fe-III [periplasm] + H2O [cytosol] -> ADP [cytosol] + 2-3-dihydroxybenzoylserine trimer-Fe-III [cytosol] + H+ [cytosol] + Phosphate [cytosol]
   Genes: k141_126_265 and k141_127_8

5. Fe3dhbzs3 Fe III reduction and offloading
   FADH2 + 2 2-3-dihydroxybenzoylserine trimer-Fe-III -> 2 2-3-dihydroxybenzoylserine trimer + FAD + 2 Fe2+ + 4 H+  (cytosol)

6. 23DHBS polymer hydrolase
   2-3-dihydroxybenzoylserine trimer + H2O -> 2-3-dihydroxybenzoylserine dimer + 2,3-dihydroxybenzoylserine + H+  (cytosol)

7. 23DHBS polymer hydrolase
   2-3-dihydroxybenzoylserine dimer + H2O -> 2 2,3-dihydroxybenzoylserine + H+  (cytosol)

8. Iron (II) transport via ABC system (periplasm)
   ATP [cytosol] + Fe2+ [periplasm] + H2O [cytosol] -> ADP [cytosol] + Fe2+ [cytosol] + H+ [cytosol] + Phosphate [cytosol]
   Genes: k141_32_130 or k141_34_70

9. Iron (II) transport in via proton symport (periplasm)
   Fe2+ [periplasm] + H+ [periplasm] -> Fe2+ [cytosol] + H+ [cytosol]
   Genes: k141_97_59

10. Iron transport from ferric-dicitrate via ABC system (periplasm)
   ATP [cytosol] + Fe(III)dicitrate [periplasm] + H2O [cytosol] -> ADP [cytosol] + 2 Citrate [cytosol] + Iron (Fe3+) [cytosol] + H+ [cytosol] + Phosphate [cytosol]
   Genes: k141_127_9 or (k141_101_32 and k141_127_8) or (k141_126_265 and k141_127_8)

11. Fe-enterobactin transport via ABC system (periplasm), EC 3.6.3.34
   ATP [cytosol] + Fe-enterobactin [periplasm] + H2O [cytosol] -> ADP [cytosol] + Fe-enterobactin [cytosol] + H+ [cytosol] + Phosphate [cytosol]
   Genes: k141_126_265 and k141_127_8

12. Fe-enterobactin reduction (Fe(III)-unloading)
   FADH2 + 2 Fe-enterobactin -> 2 Enterochelin + FAD + 2 Fe2+ + 2 H+  (cytosol)

13. Enterochelin transport (secretion periplasm)
   Enterochelin [periplasm] + H+ [periplasm] -> Enterochelin [extracellular space] + H+ [cytosol]

14. Ferroxidase, EC 1.16.3.1
   4 Fe2+ + 4 H+ + O2 -> 4 Iron (Fe3+) + 2 H2O  (periplasm)

15. Iron (III) transport via ABC system (periplasm to cytoplasm), EC 3.6.3.30
   ATP [cytosol] + Iron (Fe3+) [periplasm] + H2O [cytosol] -> ADP [cytosol] + Iron (Fe3+) [cytosol] + H+ [cytosol] + Phosphate [cytosol]
   Genes: k141_101_32 or k141_44_138 or (k141_101_32 and k141_46_30)

16. Mercury (Hg+2) ABC transporter (periplasm)
   ATP [cytosol] + H2O [cytosol] + Mercury charged 2 [cytosol] -> ADP [cytosol] + H+ [cytosol] + Mercury charged 2 [periplasm] + Phosphate [cytosol]
   Genes: k141_96_3

17. Magnesium (+2) transport in via diffusion
   Magnesium [periplasm] -> Magnesium [cytosol]
   Genes: k141_28_13 or k141_90_15

18. Magnesium (Mg+2) ABC transporter (ubtake, periplasm), EC 3.6.3.2
   ATP [cytosol] + H2O [cytosol] + Magnesium [periplasm] -> ADP [cytosol] + H+ [cytosol] + Magnesium [cytosol] + Phosphate [cytosol]
   Genes: k141_29_26 or k141_44_52 or (k141_27_46 and k141_90_15)

19. Manganese Mn2 transport via ABC system periplasm, EC 3.6.3.35
   ATP [cytosol] + H2O [cytosol] + Manganese [periplasm] -> ADP [cytosol] + H+ [cytosol] + Manganese [cytosol] + Phosphate [cytosol]
   Genes: k141_1_33 or k141_30_14 or k141_34_70 or k141_48_9

20. Sodium proton antiporter (H:NA is 2) (periplasm)
   2 H+ [periplasm] + Sodium [cytosol] -> 2 H+ [cytosol] + Sodium [periplasm]
   Genes: k141_97_52

21. Sodium transport out via proton antiport (cytoplasm to periplasm)
   H+ [periplasm] + Sodium [cytosol] -> H+ [cytosol] + Sodium [periplasm]
   Genes: k141_108_107 or k141_122_21 or k141_134_7 or k141_68_135

22. Ammonia reversible transport (periplasm)
   Ammonium [periplasm] <-> Ammonium [cytosol]
   Genes: k141_74_8 (can also be spontaneous)

23. Nitrite transport in via proton symport, reversible (periplasm)
   H+ [periplasm] + Nitrite [periplasm] -> H+ [cytosol] + Nitrite [cytosol]
   Genes: k141_135_36

24. O2 transport via diffusion (periplasm)
   O2 [periplasm] <-> O2 [cytosol]
   Genes: none (spontaneous)

25. Phosphate reversible transport via symport (periplasm)
   H+ [periplasm] + Phosphate [periplasm] -> H+ [cytosol] + Phosphate [cytosol]
   Genes: k141_112_34

26. Phosphate export via facillated diffusion (periplasm)
   Phosphate [cytosol] -> Phosphate [periplasm]
   Genes: k141_29_13

27. Phosphate transport via ABC system (uptake, periplasm), EC 3.6.3.27
   ATP [cytosol] + H2O [cytosol] + Phosphate [periplasm] -> ADP [cytosol] + H+ [cytosol] + 2 Phosphate [cytosol]
   Genes: k141_98_14 and k141_98_15 and k141_98_16

28. Salmochelin S4 Fe III transport via ABC system periplasm
   ATP [cytosol] + H2O [cytosol] + Salmochelin-S4-Fe-III [periplasm] -> ADP [cytosol] + H+ [cytosol] + Phosphate [cytosol] + Salmochelin-S4-Fe-III [cytosol]
   Genes: k141_126_265 and k141_127_8

29. Salmochelin S4 Fe III reduction Fe III unloading
   FADH2 + 2 Salmochelin-S4-Fe-III -> FAD + 2 Fe2+ + 4 H+ + 2 Salmochelin-S4  (cytosol)

30. Salmochelin S4 transport secretion periplasm
   H+ [periplasm] + Salmochelin-S4 [periplasm] -> H+ [cytosol] + Salmochelin-S4 [extracellular space]

31. Selenite transport via diffusion, cytosol
   Selenite [extracellular space] <-> Selenite [cytosol]

32. Selenatenate transport via ABC system (periplasm)
   ATP [cytosol] + H2O [cytosol] + Selenate [periplasm] -> ADP [cytosol] + H+ [cytosol] + Phosphate [cytosol] + Selenate [cytosol]
   Genes: k141_101_32 or k141_46_30 or k141_57_113

33. SELt
   Selenate [extracellular space] <-> Selenate [cytosol]

34. Selenate transport via proton symport (periplasm)
   2 H+ [periplasm] + Selenate [periplasm] -> 2 H+ [cytosol] + Selenate [cytosol]
   Genes: k141_46_30

35. Selenite ABC transporter (periplasm)
   ATP [cytosol] + H2O [cytosol] + Selenite [periplasm] -> ADP [cytosol] + H+ [cytosol] + Phosphate [cytosol] + Selenite [cytosol]
   Genes: k141_46_30

36. Selenite transport via proton symport (periplasm)
   H+ [periplasm] + Selenite [periplasm] -> H+ [cytosol] + Selenite [cytosol]
   Genes: k141_46_30

37. Sulfate transport in via proton symport (periplasm to cytoplasm)
   H+ [periplasm] + Sulfate [periplasm] -> H+ [cytosol] + Sulfate [cytosol]
   Genes: k141_72_67

38. Sulfate transport via ABC system (periplasm), EC 3.6.3.25
   ATP [cytosol] + H2O [cytosol] + Sulfate [periplasm] -> ADP [cytosol] + H+ [cytosol] + Phosphate [cytosol] + Sulfate [cytosol]
   Genes: k141_124_2 or k141_21_7 or k141_46_30 or k141_57_113 or k141_98_15 or (k141_124_2 and k141_98_15)

39. Thiosulfate transport via ABC system (periplasm), EC 3.6.3.25
   ATP [cytosol] + H2O [cytosol] + Thiosulfate [periplasm] -> ADP [cytosol] + H+ [cytosol] + Phosphate [cytosol] + Thiosulfate [cytosol]
   Genes: k141_46_30 or k141_57_113

40. Cadmium (Cd+2) ABC transporter (periplasm), EC 3.6.3.3, 3.6.3.46
   ATP [cytosol] + Cadmium [cytosol] + H2O [cytosol] -> ADP [cytosol] + Cadmium [periplasm] + H+ [cytosol] + Phosphate [cytosol]
   Genes: k141_96_3

41. Cadmium (+2) transport in via permease (no H+)
   Cadmium [periplasm] -> Cadmium [cytosol]

42. Chloride transport out via proton antiport (2:1) (periplasm)
   2 Chloride [cytosol] + H+ [periplasm] -> 2 Chloride [periplasm] + H+ [cytosol]
   Genes: k141_112_21 or k141_57_13

43. Chloride ion transport in via diffusion (periplasm)
   Chloride [periplasm] -> Chloride [cytosol]

44. Cobalt (Co+2) ABC transporter (periplasm)
   ATP [cytosol] + Co2+ [cytosol] + H2O [cytosol] -> ADP [cytosol] + Co2+ [periplasm] + H+ [cytosol] + Phosphate [cytosol]
   Genes: k141_101_32 or k141_96_3

45. Cobalt transport in via permease (no H+)
   Co2+ [periplasm] -> Co2+ [cytosol]
   Genes: k141_28_13

46. Cobalt II transport via ABC system periplasm I
   ATP [cytosol] + Co2+ [periplasm] + H2O [cytosol] -> ADP [cytosol] + Co2+ [cytosol] + H+ [cytosol] + Phosphate [cytosol]
   Genes: k141_101_32 or k141_68_126

47. Potassium ABC transporter (periplasm), EC 3.6.3.10, 3.6.3.12
   ATP [cytosol] + H2O [cytosol] + Potassium [periplasm] -> ADP [cytosol] + H+ [cytosol] + Potassium [cytosol] + Phosphate [cytosol]
   Genes: (k141_51_1 and k141_51_2) or (k141_51_1 and k141_51_2 and k141_51_3) or (k141_51_1 and k141_51_2 and k141_51_3 and k141_51_5)

48. Potassium transport out via proton antiport (periplasm)
   H+ [periplasm] + Potassium [cytosol] -> H+ [cytosol] + Potassium [periplasm]
   Genes: k141_111_122 or k141_134_7 or k141_71_6

49. Potassium transport in via proton symport (periplasm)
   H+ [periplasm] + Potassium [periplasm] -> H+ [cytosol] + Potassium [cytosol]
   Genes: k141_112_3 or k141_135_44 or k141_27_48 or k141_27_60

50. Nickle (Ni+2) ABC transporter (periplasm), EC 3.6.3.24
   ATP [cytosol] + H2O [cytosol] + Nickel [cytosol] -> ADP [cytosol] + H+ [cytosol] + Nickel [periplasm] + Phosphate [cytosol]
   Genes: k141_96_3

51. Nickel (+2) transport in via permease (no H+)
   Nickel [periplasm] -> Nickel [cytosol]
   Genes: k141_28_13

52. Nickel transport via ABC system (uptake, periplasm), EC 3.6.3.24
   ATP [cytosol] + H2O [cytosol] + Nickel [periplasm] -> ADP [cytosol] + H+ [cytosol] + Nickel [cytosol] + Phosphate [cytosol]
   Genes: k141_101_32 or k141_126_201 or k141_131_11 or k141_44_52

53. Zinc (Zn+2) ABC transporter, efflux (periplasm), EC 3.6.3.5
   ATP [cytosol] + H2O [cytosol] + Zinc [cytosol] -> ADP [cytosol] + H+ [cytosol] + Phosphate [cytosol] + Zinc [periplasm]
   Genes: k141_96_3

54. Zinc (Zn+2) transport via ABC system (periplasm), EC 3.6.3.5
   ATP [cytosol] + H2O [cytosol] + Zinc [periplasm] -> ADP [cytosol] + H+ [cytosol] + Phosphate [cytosol] + Zinc [cytosol]
   Genes: k141_1_33 or k141_48_9 or (k141_34_70 and k141_48_9)

Genes: k141_82_58, k141_96_3, k141_112_21, k141_57_13, k141_101_32, k141_28_13, k141_1_139, k141_68_126, k141_126_265, k141_127_8, k141_20_11, k141_32_130, k141_34_70, k141_97_59, k141_127_9, k141_44_138, k141_46_30, k141_51_1, k141_51_2, k141_51_3, k141_51_5, k141_112_3, k141_135_44, k141_27_48, k141_27_60, k141_111_122, k141_134_7, k141_71_6, k141_90_15, k141_29_26, k141_44_52, k141_27_46, k141_1_33, k141_30_14, k141_48_9, k141_97_52, k141_108_107, k141_122_21, k141_68_135, k141_74_8, k141_126_201, k141_131_11, k141_135_36, k141_112_34, k141_29_13, k141_98_14, k141_98_15, k141_98_16, k141_57_113, k141_72_67, k141_124_2, k141_21_7